Cell Envelope Biosynthesis in Shewanella oneidensis MR-1
Subsystem of iMR1_799_KBase_model (landml/DemoData), a genome-scale metabolic model of Shewanella oneidensis MR-1. It holds 27 reactions and 22 genes.
The model file names no subsystems; reactions are grouped by the subsystem or pathway that their identifiers have in BiGG, VMH, KEGG or MetaCyc, so a group may be only a fragment of its pathway.

1. acyl acyl carrier protein synthetase n C16 0 (AACPS3_c0), EC 6.2.1.20
   ACP + ATP + Palmitate → AMP + Palmitoyl-ACP + PPi  (cytosol_0)
   Genes: SO_0194

2. acyl acyl carrier protein synthetase n C16 1 (AACPS4_c0)
   ACP + hexadecenoate + ATP → Hexadecenoyl-ACP + AMP + PPi  (cytosol_0)
   Genes: SO_0194

3. acyl acyl carrier protein synthetase n C18 1 (AACPS5_c0)
   ACP + octadecenoate + ATP → Octadecenoyl-ACP + AMP + PPi  (cytosol_0)
   Genes: SO_0194

4. acyl acyl carrier protein synthetase n C15 0 (AACPS6_c0), EC 6.2.1.20
   ACP + pentadecanoate (n-C15:0) + ATP → AMP + PPi + pentadecanoyl-ACP (n-C15:0ACP)  (cytosol_0)
   Genes: SO_0194

5. acyl acyl carrier protein synthetase n C17 0 (AACPS7_c0), EC 6.2.1.
   ACP + heptadecanoate (n-C17:0) + ATP → heptadecanoyl-ACP (n-C17:0ACP) + AMP + PPi  (cytosol_0)
   Genes: SO_0194

6. acyl acyl carrier protein synthetase n C18 0 (AACPS8_c0), EC 6.2.1.20
   ACP + ATP + ocdca → AMP + PPi + Octadecanoyl-ACP  (cytosol_0)
   Genes: SO_0194

7. acyl acyl carrier protein synthetase n C13 0 (AACPS9_c0), EC 6.2.1.
   ACP + Iso-C13:0 + ATP → AMP + PPi + Iso-C13:0 ACP  (cytosol_0)
   Genes: SO_0194

8. glucosamine 1 phosphate N acetyltransferase (G1PACT_c0), EC 2.3.1.157, 2.3.1.4
   Acetyl-CoA + D-Glucosamine1-phosphate → CoA + N-Acetyl-D-glucosamine1-phosphate + H+  (cytosol_0)
   Genes: SO_4745

9. UDP N acetylglucosamine diphosphorylase (UAGDP_c0), EC 2.7.7.23
   N-Acetyl-D-glucosamine1-phosphate + H+ + UTP → UDP-N-acetylglucosamine + PPi  (cytosol_0)
   Genes: SO_4745

10. UDP N acetylglucosamine 1 carboxyvinyltransferase (UAGCVT_c0), EC 2.5.1.7
   UDP-N-acetylglucosamine + Phosphoenolpyruvate → UDP-N-acetylglucosamine enolpyruvate + Phosphate  (cytosol_0)
   Genes: SO_3948

11. UDP N acetylenolpyruvoylglucosamine reductase (UAPGR_c0), EC 1.3.1.98
   NADPH + H+ + UDP-N-acetylglucosamine enolpyruvate → NADP + UDP-MurNAc  (cytosol_0)
   Genes: SO_0213

12. UDP N acetylmuramoyl L alanine synthetase (UAMAS_c0), EC 6.3.2.8
   L-Alanine + ATP + UDP-MurNAc → ADP + H+ + UDP-N-acetylmuramoyl-L-alanine + Phosphate  (cytosol_0)
   Genes: SO_4218

13. UDP N acetylmuramoyl L alanyl D glutamate synthetase (UAMAGS_c0), EC 6.3.2.9
   D-Glutamate + ATP + UDP-N-acetylmuramoyl-L-alanine → UDP-N-acetylmuramoyl-L-alanyl-D-glutamate + ADP + H+ + Phosphate  (cytosol_0)
   Genes: SO_4221

14. UDP N acetylmuramoyl L alanyl D glutamyl meso 2 6 diaminopimelate synthetase (UAAGDS_c0), EC 6.3.2.13
   UDP-N-acetylmuramoyl-L-alanyl-D-glutamate + ATP + meso-2,6-Diaminopimelate → ADP + H+ + UDP-N-acetylmuramoyl-L-alanyl-D-gamma-glutamyl-meso-2-6-diaminopimelate + Phosphate  (cytosol_0)
   Genes: SO_4224

15. UDP N acetylmuramoyl L alanyl D glutamyl meso 2 6 diaminopimeloyl D alanyl D alanine synthetase (UGMDDS_c0), EC 6.3.2.10
   ATP + Ala-Ala + UDP-N-acetylmuramoyl-L-alanyl-D-gamma-glutamyl-meso-2-6-diaminopimelate → UDP-N-acetylmuramoyl-L-alanyl-D-glutamyl-6-carboxy-L-lysyl-D-alanyl- D-alanine + ADP + H+ + Phosphate  (cytosol_0)
   Genes: SO_4223

16. phospho N acetylmuramoyl pentapeptide transferase meso 2 6 diaminopimelate (PAPPT3_c0), EC 2.7.8.13
   UDP-N-acetylmuramoyl-L-alanyl-D-glutamyl-6-carboxy-L-lysyl-D-alanyl- D-alanine + Undecaprenylphosphate → UMP + Undecaprenyl-diphospho-N-acetylmuramoyl-L-alanyl-D-glutamyl-meso-2-6-diaminopimeloyl-D-alanyl-D-alanine  (cytosol_0)
   Genes: SO_4222

17. UDP N acetylglucosamine N acetylmuramyl pentapeptidepyrophosphoryl undecaprenol N acetylglucosamine transferase (UAGPT3_c0), EC 2.4.1.227
   UDP-N-acetylglucosamine + Undecaprenyl-diphospho-N-acetylmuramoyl-L-alanyl-D-glutamyl-meso-2-6-diaminopimeloyl-D-alanyl-D-alanine → Undecaprenyl-diphospho-N-acetylmuramoyl--N-acetylglucosamine-L-ala-D-glu-meso-2-6-diaminopimeloyl-D-ala-D-ala + H+ + UDP  (cytosol_0)
   Genes: SO_4219

18. glucose 1 phosphate thymidylyltransferase (G1PTMT_c0)
   TTP + Glucose-1-phosphate + H+ → dTDPglucose + PPi  (cytosol_0)
   Genes: SO_3186

19. dTDPglucose 4 6 dehydratase (TDPGDH_c0), EC 4.2.1.46
   dTDPglucose → H2O + dTDP-4-oxo-6-deoxy-D-glucose  (cytosol_0)
   Genes: SO_3188 or SO_3167

20. dTDP 4 dehydrorhamnose 3 5 epimerase (TDPDRE_c0), EC 5.1.3.13
   dTDP-4-oxo-6-deoxy-D-glucose ⇌ dTDP-4-oxo-L-rhamnose  (cytosol_0)
   Genes: SO_3160

21. dTDP 4 dehydrorhamnose reductase (TDPDRR_c0), EC 1.1.1.133
   NADP + dTDP-rhamnose ⇌ NADPH + H+ + dTDP-4-oxo-L-rhamnose  (cytosol_0)
   Genes: SO_1653

22. glutamine fructose 6 phosphate transaminase (GF6PTA_c0), EC 2.6.1.16
   L-Glutamine + D-fructose-6-phosphate → L-Glutamate + D-Glucosamine phosphate  (cytosol_0)
   Genes: SO_4741

23. glutamate_racemase (GLUR_c0), EC 5.1.1.3
   L-Glutamate ⇌ D-Glutamate  (cytosol_0)
   Genes: SO_0207

24. phosphoglucosamine_mutase (PGAMT_c0), EC 5.4.2.10
   D-Glucosamine1-phosphate ⇌ D-Glucosamine phosphate  (cytosol_0)
   Genes: SO_1199

25. myo inositol 1 phosphatase (MI1PP_c0), EC 3.1.3.25
   H2O + Inositol 1-phosphate → L-Inositol + Phosphate  (cytosol_0)
   Genes: SO_2260

26. undecaprenyl_diphosphatase (UDCPDP_c0)
   Bactoprenyl diphosphate + H2O → Undecaprenylphosphate + H+ + Phosphate  (cytosol_0)
   Genes: SO_1293 or SO_4274

27. UDPglucose 6 dehydrogenase (UDPGD_c0), EC 1.1.1.22
   2 NAD + H2O + UDP-glucose ⇌ UDPglucuronate + 2 NADH + 3 H+  (cytosol_0)
   Genes: SO_4687